Ubiquinone and other terpenoid-quinone biosynthesis in Pseudomonas stutzeri DSM 10701
Subsystem of Path2Models BMID000000142371, a genome-scale metabolic model of Pseudomonas stutzeri DSM 10701. It holds 25 reactions and 17 genes.
The model assigns no subsystems; reactions are grouped by the KEGG pathway of their KEGG reaction, so a group may be only a fragment of its pathway. Arrows are two-way because the pipeline did not curate directions.

1. S-adenosyl-L-methionine:3-(all-trans-octaprenyl)benzene-1,2-diol 2-O-methyltransferase, EC 2.1.1.222, 2.1.1.64
   H(+) + 2-methoxy-6-(all-trans-octaprenyl)phenol + S-adenosyl-L-homocysteine <=> S-adenosyl-L-methionine + 3-(all-trans-octaprenyl)benzene-1,2-diol  (intracellular)
   Genes: PSJM300_12070

2. R04987, EC 1.14.13.-
   3-(all-trans-octaprenyl)benzene-1,2-diol + H2O + NADP(+) <=> H(+) + 2-octaprenylphenol + dioxygen + NADPH  (intracellular)
   Genes: PSJM300_17845

3. 3-octaprenyl-4-hydroxybenzoate carboxy-lyase, EC 4.1.1.-
   H(+) + 4-hydroxy-3-octaprenylbenzoate <=> CO(2) + 2-octaprenylphenol  (intracellular)
   Genes: PSJM300_02660 or PSJM300_15760

4. 4-hydroxy-3-polyprenylbenzoate carboxy-lyase, EC 4.1.1.-
   H(+) + 4-Hydroxy-3-polyprenylbenzoate <=> CO(2) + 2-Polyprenylphenol  (intracellular)
   Genes: PSJM300_02660 or PSJM300_15760

5. 2-polyprenylphenol,NADPH:oxygen oxidoreductase (6-hydroxylating)
   H2O + NADP(+) + 2-Polyprenyl-6-hydroxyphenol <=> H(+) + dioxygen + 2-Polyprenylphenol + NADPH  (intracellular)
   Genes: PSJM300_17845

6. 4-Hydroxyphenylpyruvate:oxygen oxidoreductase (hydroxylating,decarboxylating), EC 1.13.11.27
   CO(2) + homogentisate <=> 3-(4-hydroxyphenyl)pyruvate + dioxygen  (intracellular)
   Genes: PSJM300_16280

7. L-tyrosine:2-oxoglutarate aminotransferase, EC 2.6.1.1, 2.6.1.5, 2.6.1.57, 2.6.1.9
   2-oxoglutarate + L-tyrosine zwitterion <=> 3-(4-hydroxyphenyl)pyruvate + L-glutamate  (intracellular)
   Genes: PSJM300_03890 or PSJM300_11405 or PSJM300_07900 or PSJM300_16240

8. R08775, EC 1.14.13.-
   H2O + NADP(+) + 2-Polyprenyl-3-methyl-5-hydroxy-6-methoxy-1,4-benzoquinone <=> H(+) + dioxygen + NADPH + 2-Polyprenyl-3-methyl-6-methoxy-1,4-benzoquinone  (intracellular)
   Genes: PSJM300_02990

9. R08774, EC 2.1.1.201
   S-adenosyl-L-homocysteine + 2-Polyprenyl-3-methyl-6-methoxy-1,4-benzoquinone <=> S-adenosyl-L-methionine + 2-Polyprenyl-6-methoxy-1,4-benzoquinone  (intracellular)
   Genes: PSJM300_17835

10. R08773, EC 1.14.13.-
   H2O + 2-Polyprenyl-6-methoxy-1,4-benzoquinone <=> dioxygen + 2-Polyprenyl-6-methoxyphenol  (intracellular)
   Genes: PSJM300_18115

11. S-adenosyl-L-methionine:3-polyprenylcatechol 1-O-methyltransferase, EC 2.1.1.222
   H(+) + S-adenosyl-L-homocysteine + 2-Polyprenyl-6-methoxyphenol <=> S-adenosyl-L-methionine + 2-Polyprenyl-6-hydroxyphenol  (intracellular)
   Genes: PSJM300_12070

12. R08781, EC 2.1.1.114, 2.1.1.64
   S-adenosyl-L-homocysteine + Ubiquinone <=> S-adenosyl-L-methionine + 2-Polyprenyl-3-methyl-5-hydroxy-6-methoxy-1,4-benzoquinone  (intracellular)
   Genes: PSJM300_12070

13. R05614, EC 2.1.1.64
   H(+) + S-adenosyl-L-homocysteine + Ubiquinone-8 <=> S-adenosyl-L-methionine + 5-hydroxy-6-methoxy-3-methyl-2-octaprenyl-1,4-benzoquinone  (intracellular)
   Genes: PSJM300_12070

14. R06859, EC 2.1.1.163
   H(+) + Phylloquinone + S-adenosyl-L-homocysteine <=> S-adenosyl-L-methionine + demethylphylloquinone  (intracellular)
   Genes: PSJM300_17835

15. R06858, EC 2.5.1.-
   1,4-dihydroxy-2-naphthoate + Phytyl diphosphate <=> diphosphate(3-) + CO(2) + demethylphylloquinone  (intracellular)
   Genes: PSJM300_05640

16. all-trans-polyprenyl diphosphate:1,4-dihydroxy-2-naphthoate polyprenyltransferase, EC 2.5.1.74
   1,4-dihydroxy-2-naphthoate + all-trans-Octaprenyl diphosphate <=> diphosphate(3-) + CO(2) + 2-Demethylmenaquinone  (intracellular)
   Genes: PSJM300_05640

17. S-adenosyl-L-methione:demethylmenaquinone methyltransferase, EC 2.1.1.163
   H(+) + S-adenosyl-L-homocysteine + Menaquinone <=> S-adenosyl-L-methionine + 2-Demethylmenaquinone  (intracellular)
   Genes: PSJM300_17835

18. methyltransferase, EC 2.1.1.163, 2.1.1.201
   H(+) + S-adenosyl-L-homocysteine + 2-Octaprenyl-3-methyl-6-methoxy-1,4-benzoquinone <=> S-adenosyl-L-methionine + 6-methoxy-2-octaprenyl-1,4-benzoquinone  (intracellular)
   Genes: PSJM300_17835

19. R04989, EC 1.14.13.-
   2-methoxy-6-(all-trans-octaprenyl)phenol + dioxygen + NADPH <=> 6-methoxy-2-octaprenyl-1,4-benzoquinone + H2O + NADP(+)  (intracellular)
   Genes: PSJM300_18115

20. R04984, EC 1.14.13.-
   H(+) + H2O + NADP(+) + 2-Hexaprenyl-3-methyl-5-hydroxy-6-methoxy-1,4-benzoquinone <=> H(+) + dioxygen + NADPH + 2-Hexaprenyl-3-methyl-6-methoxy-1,4-benzoquinone  (intracellular)
   Genes: PSJM300_02990

21. Polyisopentenylpyrolinate:4-hydroxybenzoate nonaprenyltransferase, EC 2.5.1.-, 2.5.1.39
   H(+) + diphosphate(3-) + 4-Hydroxy-3-polyprenylbenzoate <=> 4-hydroxybenzoate + all-trans-Polyprenyl diphosphate  (intracellular)
   Genes: PSJM300_17510

22. chorismate pyruvate-lyase (4-hydroxybenzoate-forming), EC 4.1.3.40
   4-hydroxybenzoate + pyruvate <=> chorismate(2-)  (intracellular)
   Genes: PSJM300_17505

23. chorismate hydroxymutase, EC 5.4.4.2, 5.4.99.6
   chorismate(2-) <=> isochorismate(2-)  (intracellular)
   Genes: PSJM300_09875

24. 4-Hydroxybenzoyl-CoA hydrolase, EC 3.1.2.23
   H2O + 4-hydroxybenzoyl-CoA(4-) <=> H(+) + CoA + 4-hydroxybenzoate  (intracellular)
   Genes: PSJM300_07325

25. all-trans-octaprenyl-diphosphate:4-hydroxybenzoate 3-octaprenyltransferase, EC 2.5.1.-, 2.5.1.39
   4-hydroxybenzoate + all-trans-Octaprenyl diphosphate <=> diphosphate(3-) + 4-hydroxy-3-octaprenylbenzoate  (intracellular)
   Genes: PSJM300_17510

Genes: PSJM300_12070, PSJM300_17845, PSJM300_02660, PSJM300_15760, PSJM300_17505, PSJM300_09875, PSJM300_07325, PSJM300_16280, PSJM300_17510, PSJM300_17835, PSJM300_05640, PSJM300_02990, PSJM300_18115, PSJM300_03890, PSJM300_11405, PSJM300_07900, PSJM300_16240